A KEGG organism pathway
Organism: Thermomonospora curvata (Prokaryotes > Bacteria > Actinomycetota > Thermomonospora) (part 2 of 3)
Derived from the reference map by orthology, which does not show that the pathway is active here.

## Reaction sequence 16
(6) 5-Amino-6-(1-D-ribitylamino)uracil + L-3,4-Dihydroxybutan-2-one 4-phosphate <=> 6,7-Dimethyl-8-(D-ribityl)lumazine. 5-Amino-6-(1-D-ribitylamino)uracil + L-3,4-Dihydroxybutan-2-one 4-phosphate <=> 6,7-Dimethyl-8-(D-ribityl)lumazine + 2 H2O + Orthophosphate (R04457, EC 2.5.1.78). Catalysed by 6,7-dimethyl-8-ribityllumazine synthase: Tcur_2994.
(7) 6,7-Dimethyl-8-(D-ribityl)lumazine <=> Riboflavin. 2 6,7-Dimethyl-8-(D-ribityl)lumazine <=> Riboflavin + 5-Amino-6-(1-D-ribitylamino)uracil (R00066, EC 2.5.1.9). Catalysed by riboflavin synthase: Tcur_2996.
(8) Riboflavin <=> FMN. ATP + Riboflavin <=> ADP + FMN (R00549, EC 2.7.1.26). Catalysed by riboflavin kinase / FMN adenylyltransferase: Tcur_3326.
(9) FMN <=> FAD. ATP + FMN <=> Diphosphate + FAD (R00161, EC 2.7.7.2). Catalysed by riboflavin kinase / FMN adenylyltransferase: Tcur_3326.

## Reaction sequence 17 (genes listed for only part of it)
(1) L-Valine <=> 3-Methyl-2-oxobutanoic acid. Reaction R01214 (Tcur_2046, Tcur_3543), as in step 5 of reaction sequence 1.
(2) 3-Methyl-2-oxobutanoic acid <=> 2-Dehydropantoate. 5,10-Methylenetetrahydrofolate + 3-Methyl-2-oxobutanoic acid + H2O <=> Tetrahydrofolate + 2-Dehydropantoate (R01226, EC 2.1.2.11). Catalysed by 3-methyl-2-oxobutanoate hydroxymethyltransferase: Tcur_3113.
(3) 2-Dehydropantoate <=> (R)-Pantoate. Reaction R02472. No gene is listed for this step.
(4) New starting compound: L-Aspartate <=> beta-Alanine. L-Aspartate <=> beta-Alanine + CO2 (R00489, EC 4.1.1.11). Catalysed by aspartate 1-decarboxylase: Tcur_0364, Tcur_4486.
(5) (R)-Pantoate + beta-Alanine <=> Pantothenate. ATP + (R)-Pantoate + beta-Alanine <=> AMP + Diphosphate + Pantothenate (R02473, EC 6.3.2.1). Catalysed by pantoate--beta-alanine ligase: Tcur_4487.

## Reaction sequence 18
(1) Chorismate <=> Prephenate (R01715, EC 5.4.99.5). Catalysed by chorismate mutase: Tcur_2907; chorismate mutase: Tcur_2829.
(2) Prephenate <=> Phenylpyruvate. Prephenate <=> Phenylpyruvate + H2O + CO2 (R01373, EC 4.2.1.51). Catalysed by prephenate dehydratase: Tcur_0121.
(3) Phenylpyruvate <=> L-Phenylalanine. L-Phenylalanine + 2-Oxoglutarate <=> Phenylpyruvate + L-Glutamate (R00694, EC 2.6.1.1, 2.6.1.9). Catalysed by aspartate aminotransferase: Tcur_2617, Tcur_4358; histidinol-phosphate aminotransferase: Tcur_0190, Tcur_1321, Tcur_2896.

## Reaction sequence 19 (genes listed for only part of it)
(1) dTDP-4-oxo-6-deoxy-D-glucose <=> dTDP-3,4-dioxo-2,6-dideoxy-D-glucose. dTDP-4-oxo-6-deoxy-D-glucose <=> dTDP-3,4-dioxo-2,6-dideoxy-D-glucose + H2O (R05518, EC 4.2.1.159). Catalysed by dTDP-4-dehydro-6-deoxy-alpha-D-glucopyranose 2,3-dehydratase: Tcur_2760.
(2) dTDP-3,4-dioxo-2,6-dideoxy-D-glucose <=> dTDP-3-amino-2,3,6-trideoxy-4-keto-D-glucose. dTDP-3,4-dioxo-2,6-dideoxy-D-glucose + L-Glutamate <=> dTDP-3-amino-2,3,6-trideoxy-4-keto-D-glucose + 2-Oxoglutarate (R06631, EC 2.6.1.-). Catalysed by dTDP-3-amino-2,3,6-trideoxy-4-keto-D-glucose/dTDP-3-amino-3,4,6-trideoxy-alpha-D-glucose/dTDP-2,6-dideoxy-D-kanosamine transaminase: Tcur_2777.
(3) dTDP-3-amino-2,3,6-trideoxy-4-keto-D-glucose <=> dTDP-3-N,N-dimethylamino-2,3,6-trideoxy-4-keto-D-glucose. Reaction R11045. No gene is listed for this step.
(4) dTDP-3-N,N-dimethylamino-2,3,6-trideoxy-4-keto-D-glucose <=> dTDP-3-N,N-dimethylamino-4-oxo-2,3,6-trideoxy-L-allose (R11046, EC 5.1.3.-). Catalysed by 5-epimerase: Tcur_2791.
(5) dTDP-3-N,N-dimethylamino-4-oxo-2,3,6-trideoxy-L-allose <=> dTDP-L-megosamine. Reaction R11047. No gene is listed for this step.

## Reaction sequence 20 (genes listed for only part of it)
(1) L-Glutamate + L-Cysteine => gamma-L-Glutamyl-L-cysteine. ATP + L-Glutamate + L-Cysteine <=> ADP + Orthophosphate + gamma-L-Glutamyl-L-cysteine (R00894, EC 6.3.2.2). Catalysed by glutamate---cysteine ligase: Tcur_3641.
(2) New starting compound: L-Histidine => Hercynine. L-Histidine + 3 S-Adenosyl-L-methionine + H+ <=> Hercynine + 3 S-Adenosyl-L-homocysteine (R01169, EC 2.1.1.44). Catalysed by L-histidine Nalpha-methyltransferase: Tcur_3638.
(3) gamma-L-Glutamyl-L-cysteine + Hercynine => gamma-L-Glutamyl-S-(hercyn-2-yl)-L-cysteine S-oxide. Hercynine + gamma-L-Glutamyl-L-cysteine + Oxygen <=> gamma-L-Glutamyl-S-(hercyn-2-yl)-L-cysteine S-oxide + H2O (R11013, EC 1.14.99.50). Catalysed by gamma-glutamyl hercynylcysteine S-oxide synthase: Tcur_3640.
(4) gamma-L-Glutamyl-S-(hercyn-2-yl)-L-cysteine S-oxide => S-(Hercyn-2-yl)-L-cysteine S-oxide. gamma-L-Glutamyl-S-(hercyn-2-yl)-L-cysteine S-oxide + H2O <=> S-(Hercyn-2-yl)-L-cysteine S-oxide + L-Glutamate (R11021, EC 3.5.1.118). Catalysed by gamma-glutamyl hercynylcysteine S-oxide hydrolase: Tcur_3639.
(5) S-(Hercyn-2-yl)-L-cysteine S-oxide => Ergothioneine. Reaction R11023. No gene is listed for this step.

## Reaction sequence 21 (genes listed for only part of it)
(1) D-Glucose 1-phosphate <=> dTDP-glucose. dTTP + D-Glucose 1-phosphate <=> Diphosphate + dTDP-glucose (R02328, EC 2.7.7.24). Catalysed by glucose-1-phosphate thymidylyltransferase: Tcur_2763.
(2) dTDP-glucose <=> dTDP-4-oxo-6-deoxy-D-glucose. dTDP-glucose <=> dTDP-4-oxo-6-deoxy-D-glucose + H2O (R06513, EC 4.2.1.46). Catalysed by dTDP-glucose 4,6-dehydratase: Tcur_2799.
(3) dTDP-4-oxo-6-deoxy-D-glucose <=> dTDP-4-dehydro-beta-L-rhamnose. Reaction R06514. No gene is listed for this step.
(4) dTDP-4-dehydro-beta-L-rhamnose <=> dTDP-L-rhamnose. Reaction R02777. No gene is listed for this step.

## Further reactions
* 3-Oxo-OPC8-CoA <=> OPC6-CoA. OPC6-CoA + Acetyl-CoA <=> CoA + 3-Oxo-OPC8-CoA (R07891, EC 2.3.1.16). Catalysed by acetyl-CoA acyltransferase: Tcur_0842, Tcur_3474, Tcur_3495, Tcur_3654, Tcur_1760.
* 3-Oxo-OPC6-CoA <=> OPC4-CoA. OPC4-CoA + Acetyl-CoA <=> CoA + 3-Oxo-OPC6-CoA (R07895, EC 2.3.1.16). Catalysed by acetyl-CoA acyltransferase: Tcur_0842, Tcur_3474, Tcur_3495, Tcur_3654, Tcur_1760.
* 3-Oxo-OPC4-CoA <=> (+)-7-Isojasmonic acid CoA. (+)-7-Isojasmonic acid CoA + Acetyl-CoA <=> CoA + 3-Oxo-OPC4-CoA (R07899, EC 2.3.1.16). Catalysed by acetyl-CoA acyltransferase: Tcur_0842, Tcur_3474, Tcur_3495, Tcur_3654, Tcur_1760.
* Acetyl-CoA <=> Acetoacetyl-CoA. 2 Acetyl-CoA <=> CoA + Acetoacetyl-CoA (R00238, EC 2.3.1.16, 2.3.1.9). Catalysed by acetyl-CoA C-acetyltransferase: Tcur_0842, Tcur_1045, Tcur_1472, Tcur_1860, Tcur_2713, Tcur_3474, Tcur_3495, Tcur_3654, Tcur_3890, Tcur_3981, Tcur_4616; acetyl-CoA acyltransferase: Tcur_0842, Tcur_3474, Tcur_3495, Tcur_3654, Tcur_1760.
* Acetoacetyl-CoA + Acetyl-CoA <=> (S)-3-Hydroxy-3-methylglutaryl-CoA. (S)-3-Hydroxy-3-methylglutaryl-CoA + CoA <=> Acetyl-CoA + H2O + Acetoacetyl-CoA (R01978, EC 2.3.3.10). Catalysed by hydroxymethylglutaryl-CoA synthase: Tcur_2714.
* D-Ribulose 1,5-bisphosphate <=> 2-Phosphoglycolate + 3-Phospho-D-glycerate. D-Ribulose 1,5-bisphosphate + Oxygen <=> 3-Phospho-D-glycerate + 2-Phosphoglycolate (R03140, EC 4.1.1.39). Catalysed by ribulose-bisphosphate carboxylase large chain: Tcur_1655; ribulose-bisphosphate carboxylase small chain: Tcur_1656.
* 2-Phosphoglycolate <=> Glycolate. 2-Phosphoglycolate + H2O <=> Glycolate + Orthophosphate (R01334, EC 3.1.3.18). Catalysed by phosphoglycolate phosphatase: Tcur_0817, Tcur_0948, Tcur_4015.
* Glycolate + Oxygen <=> Glyoxylate + Hydrogen peroxide (R00475, EC 1.1.3.15). Catalysed by glycolate dehydrogenase FAD-linked subunit: Tcur_0108, Tcur_3271; glycolate dehydrogenase FAD-binding subunit: Tcur_3272; glycolate dehydrogenase iron-sulfur subunit: Tcur_3273.
* Hydrogen peroxide <=> Oxygen. 2 Hydrogen peroxide <=> Oxygen + 2 H2O (R00009, EC 1.11.1.6). Catalysed by catalase: Tcur_2447.
* Glyoxylate + L-Glutamate <=> 2-Oxoglutarate + Glycine. Glycine + 2-Oxoglutarate <=> Glyoxylate + L-Glutamate (R00372, EC 2.6.1.-). Catalysed by 2-aminoadipate transaminase: Tcur_4975.
* Glycine <=> L-Serine. 5,10-Methylenetetrahydrofolate + Glycine + H2O <=> Tetrahydrofolate + L-Serine (R00945, EC 2.1.2.1). Catalysed by glycine hydroxymethyltransferase: Tcur_3351, Tcur_3847.
* Glycine <=> Ammonia. Glycine + Tetrahydrofolate + NAD+ <=> 5,10-Methylenetetrahydrofolate + Ammonia + CO2 + NADH + H+ (R01221, EC 1.4.1.27). Catalysed by glycine cleavage system P protein (glycine dehydrogenase): Tcur_2429; dihydrolipoyl dehydrogenase: Tcur_3092, Tcur_3815; glycine cleavage system T protein (aminomethyltransferase): Tcur_3845; glycine cleavage system H protein: Tcur_3846.
* 2-Methoxy-6-all-trans-polyprenyl-1,4-benzoquinol <=> 5-Methoxy-2-methyl-3-(all-trans-polyprenyl)benzene-1,4-diol. S-Adenosyl-L-methionine + 2-Methoxy-6-all-trans-polyprenyl-1,4-benzoquinol <=> S-Adenosyl-L-homocysteine + 5-Methoxy-2-methyl-3-(all-trans-polyprenyl)benzene-1,4-diol (R09737, EC 2.1.1.201). Catalysed by demethylmenaquinone methyltransferase / 2-methoxy-6-polyprenyl-1,4-benzoquinol methylase: Tcur_4421.
* 3,4-Dihydroxy-L-phenylalanine <=> 4,5-seco-Dopa. 3,4-Dihydroxy-L-phenylalanine + Oxygen <=> 4,5-seco-Dopa (R08836, EC 1.13.11.-). Catalysed by 4,5-DOPA dioxygenase extradiol: Tcur_0687.
* D-Fructose 6-phosphate <=> D-Mannose 6-phosphate. D-Mannose 6-phosphate <=> D-Fructose 6-phosphate (R00772, EC 5.3.1.8). Catalysed by glucose/mannose-6-phosphate isomerase: Tcur_4061.
* D-Mannose 6-phosphate <=> D-Mannose 1-phosphate (R01818, EC 5.4.2.8). Catalysed by phosphomannomutase: Tcur_4063, Tcur_4183; mannose-1-phosphate guanylyltransferase / phosphomannomutase: Tcur_2437.
* D-Mannose 1-phosphate <=> GDP-mannose. GTP + D-Mannose 1-phosphate <=> Diphosphate + GDP-mannose (R00885, EC 2.7.7.13). Catalysed by mannose-1-phosphate guanylyltransferase: Tcur_4080; mannose-1-phosphate guanylyltransferase / phosphomannomutase: Tcur_2437.
* Deoxynogalonate <=> Nogalonate. Deoxynogalonate + Oxygen <=> Nogalonate + H2O (R09327, EC 1.13.12.22). Catalysed by deoxynogalonate / 12-deoxyaklanonic acid monooxygenase: Tcur_2800.
* 12-Deoxyaklanonic acid <=> Aklanonate. 12-Deoxyaklanonic acid + Oxygen <=> Aklanonate + H2O (R06679, EC 1.13.12.-). Catalysed by deoxynogalonate / 12-deoxyaklanonic acid monooxygenase: Tcur_2800.
* Anthraniloyl-CoA <=> 2-Methylquinolin-4-ol. Anthraniloyl-CoA + 2 Malonyl-CoA <=> 2-Methylquinolin-4-ol + 3 CO2 + 3 CoA (R12049, EC 2.3.1.-). Catalysed by acyl carrier protein: Tcur_0219, Tcur_1639.
* Indoleglycerol phosphate <=> Indole. Indoleglycerol phosphate <=> Indole + D-Glyceraldehyde 3-phosphate (R02340, EC 4.2.1.20). Catalysed by tryptophan synthase alpha chain: Tcur_2873; tryptophan synthase beta chain: Tcur_2874; tryptophan synthase beta chain: Tcur_1671.
* L-Methionine <=> S-Adenosyl-L-methionine. Orthophosphate + Diphosphate + S-Adenosyl-L-methionine <=> ATP + L-Methionine + H2O (R00177, EC 2.5.1.6). Catalysed by S-adenosylmethionine synthetase: Tcur_3004.
* L-4-Hydroxyphenylglycine + L-Arginine + L-Serine <=> Nocardicin G. 5 ATP + 3 L-4-Hydroxyphenylglycine + L-Arginine + L-Serine + H2O <=> 5 AMP + 5 Diphosphate + Nocardicin G + L-4-Hydroxyphenylglycyl-L-arginine (R10880). Catalysed by MbtH protein: Tcur_0386, Tcur_1889.
* O-Phospho-L-serine <=> N-[(2S)-2-Amino-2-carboxyethyl]-L-glutamate. O-Phospho-L-serine + L-Glutamate <=> N-[(2S)-2-Amino-2-carboxyethyl]-L-glutamate + Orthophosphate (R11705, EC 2.5.1.140). Catalysed by N-(2-amino-2-carboxyethyl)-L-glutamate synthase: Tcur_1884.
* Amylose <=> Starch (R02110, EC 2.4.1.18). Catalysed by 1,4-alpha-glucan branching enzyme: Tcur_3603.
* Starch <=> Maltodextrin. Starch + n H2O <=> (n+1) Maltodextrin (R11261, EC 3.2.1.68). Catalysed by isoamylase: Tcur_1775, Tcur_4123.
* dTDP-3-methyl-4-oxo-2,6-dideoxy-D-glucose <=> dTDP-3-methyl-4-oxo-2,6-dideoxy-L-allose (R08934, EC 5.1.3.-). Catalysed by 5-epimerase: Tcur_2791.
* dTDP-4-oxo-2,6-dideoxy-D-allose <=> dTDP-4-oxo-2,6-dideoxy-L-mannose (R06433, EC 5.1.3.-). Catalysed by 5-epimerase: Tcur_2791.
* 2-Hydroxy-5-methyl-1-naphthoate <=> 2,7-Dihydroxy-5-methyl-1-naphthoate. 2-Hydroxy-5-methyl-1-naphthoate + 2 Reduced ferredoxin + 2 H+ + Oxygen <=> 2,7-Dihydroxy-5-methyl-1-naphthoate + 2 Oxidized ferredoxin + H2O (R10796, EC 1.14.15.31). Catalysed by 2-hydroxy-5-methyl-1-naphthoate 7-hydroxylase: Tcur_1432.
* dTDP-3-oxo-4,6-dideoxy-D-glucose <=> dTDP-3-amino-3,4,6-trideoxy-D-glucose. dTDP-3-oxo-4,6-dideoxy-D-glucose + L-Glutamate <=> dTDP-3-amino-3,4,6-trideoxy-D-glucose + 2-Oxoglutarate (R06426, EC 2.6.1.106). Catalysed by dTDP-3-amino-2,3,6-trideoxy-4-keto-D-glucose/dTDP-3-amino-3,4,6-trideoxy-alpha-D-glucose/dTDP-2,6-dideoxy-D-kanosamine transaminase: Tcur_2777.
* dTDP-3-oxo-2,6-dideoxy-D-glucose <=> dTDP-2,6-dideoxy-D-kanosamine (R08928). Catalysed by dTDP-3-amino-2,3,6-trideoxy-4-keto-D-glucose/dTDP-3-amino-3,4,6-trideoxy-alpha-D-glucose/dTDP-2,6-dideoxy-D-kanosamine transaminase: Tcur_2777.
* Fe-coproporphyrin III <=> Heme. Fe-coproporphyrin III + 2 Hydrogen peroxide <=> Heme + 2 CO2 + 4 H2O (R11522, EC 1.3.98.5). Catalysed by hydrogen peroxide-dependent heme synthase: Tcur_1766.
* L-Arogenate <=> L-Phenylalanine. L-Arogenate <=> L-Phenylalanine + H2O + CO2 (R00691, EC 4.2.1.51). Catalysed by prephenate dehydratase: Tcur_0121.
* O-Acetyl-L-serine + Hydrogen sulfide <=> L-Cysteine. O-Acetyl-L-serine + Hydrogen sulfide <=> L-Cysteine + Acetate (R00897, EC 2.5.1.47). Catalysed by cysteine synthase: Tcur_4925.
* Acyl-carrier protein + Malonyl-CoA <=> Malonyl-[acyl-carrier protein]. Malonyl-CoA + Acyl-carrier protein <=> CoA + Malonyl-[acyl-carrier protein] (R01626, EC 2.3.1.39). Catalysed by [acyl-carrier-protein] S-malonyltransferase: Tcur_0221, Tcur_1641.
* Ultra-long-chain mono-unsaturated trans-2-enoyl-[acyl-carrier protein] <=> Ultra-long-chain mono-unsaturated acyl-[acyl-carrier protein]. Ultra-long-chain mono-unsaturated acyl-[acyl-carrier protein] + NAD+ <=> Ultra-long-chain mono-unsaturated trans-2-enoyl-[acyl-carrier protein] + NADH + H+ (R13269, EC 1.3.1.118). Catalysed by meromycolic acid enoyl-[acyl-carrier protein] reductase: Tcur_2278.
* Ultra-long-chain di-unsaturated trans-2-enoyl-[acyl-carrier protein] <=> Ultra-long-chain di-unsaturated acyl-[acyl-carrier protein]. Ultra-long-chain di-unsaturated acyl-[acyl-carrier protein] + NAD+ <=> Ultra-long-chain di-unsaturated trans-2-enoyl-[acyl-carrier protein] + NADH + H+ (R13273, EC 1.3.1.118). Catalysed by meromycolic acid enoyl-[acyl-carrier protein] reductase: Tcur_2278.
* Propanoyl-CoA + Malonyl-CoA <=> 3,5,7,9,11,13,15,17,19-Nonaoxo-henicosanoyl-[acp]. Propanoyl-CoA + 9 Malonyl-CoA + Acyl-carrier protein <=> 3,5,7,9,11,13,15,17,19-Nonaoxo-henicosanoyl-[acp] + 9 CO2 + 9 CoA (R06644, EC 2.3.1.-). Catalysed by minimal PKS ketosynthase (KS/KS alpha): Tcur_2773; minimal PKS chain-length factor (CLF/KS beta): Tcur_2772; minimal PKS acyl carrier protein: Tcur_2794.
* 7,9,12-Decaketide intermediate 4 <=> 7,9,12-Decaketide intermediate 5. 7,9,12-Decaketide intermediate 4 + NADPH + H+ <=> 7,9,12-Decaketide intermediate 5 + NADP+ (R09264, EC 1.1.1.-). Catalysed by ketoreductase: Tcur_2793.
* Acetyl-CoA <=> Malonyl-CoA. ATP + Acetyl-CoA + HCO3- <=> ADP + Orthophosphate + Malonyl-CoA (R00742, EC 6.4.1.2). Catalysed by acetyl-CoA carboxylase, biotin carboxylase subunit: Tcur_3703; acetyl-CoA carboxylase biotin carboxyl carrier protein: Tcur_3702; acetyl-CoA/propionyl-CoA/long-chain acyl-CoA carboxylase, biotin carboxylase, biotin carboxyl carrier protein: Tcur_4175; acetyl-CoA/propionyl-CoA carboxylase carboxyl transferase subunit: Tcur_1637.
* Acetaldehyde <=> Acetate. Acetaldehyde + NAD+ + H2O <=> Acetate + NADH + H+ (R00710, EC 1.2.1.3). Catalysed by aldehyde dehydrogenase (NAD+): Tcur_0851, Tcur_1827, Tcur_2580.
* Acetate <=> Acetyl-CoA. ATP + Acetate + CoA <=> AMP + Diphosphate + Acetyl-CoA (R00235, EC 6.2.1.1). Catalysed by acetyl-CoA synthetase: Tcur_0883, Tcur_4841.
* Propanoyl-CoA + Acetyl-CoA <=> 2-Methylacetoacetyl-CoA. Propanoyl-CoA + Acetyl-CoA <=> CoA + 2-Methylacetoacetyl-CoA (R00927, EC 2.3.1.16). Catalysed by acetyl-CoA acyltransferase: Tcur_0842, Tcur_3474, Tcur_3495, Tcur_3654, Tcur_1760.
* cis-beta-D-Glucosyl-2-hydroxycinnamate <=> cis-2-Hydroxycinnamate. cis-beta-D-Glucosyl-2-hydroxycinnamate + H2O <=> cis-2-Hydroxycinnamate + D-Glucose (R04998, EC 3.2.1.21). Catalysed by beta-glucosidase: Tcur_1733, Tcur_2184, Tcur_4773.
* Malonyl-CoA <=> Dodecanoyl-[acyl-carrier protein]. Malonyl-CoA + Acetyl-CoA <=> Dodecanoyl-[acyl-carrier protein] (R11671). Catalysed by 3-oxoacyl-[acyl-carrier protein] reductase: Tcur_0220, Tcur_1223, Tcur_1473, Tcur_2277, Tcur_3385, Tcur_4195, Tcur_4615; [acyl-carrier-protein] S-malonyltransferase: Tcur_0221, Tcur_1641.
* L-Aspartate <=> Oxaloacetate. L-Aspartate + 2-Oxoglutarate <=> Oxaloacetate + L-Glutamate (R00355, EC 2.6.1.1). Catalysed by aspartate aminotransferase: Tcur_2617, Tcur_4358.
* Glycerone phosphate <=> sn-Glycerol 1-phosphate. sn-Glycerol 1-phosphate + NAD+ <=> Glycerone phosphate + NADH + H+ (R05679, EC 1.1.1.261). Catalysed by glycerol-1-phosphate dehydrogenase [NAD(P)+]: Tcur_4107.
* Glycerone phosphate <=> sn-Glycerol 1-phosphate. sn-Glycerol 1-phosphate + NADP+ <=> Glycerone phosphate + NADPH + H+ (R05680, EC 1.1.1.261). Catalysed by glycerol-1-phosphate dehydrogenase [NAD(P)+]: Tcur_4107.
* Pyruvate <=> Phosphoenolpyruvate. ATP + Pyruvate <=> ADP + Phosphoenolpyruvate (R00200, EC 2.7.1.40). Catalysed by pyruvate kinase: Tcur_2862.
* Pyruvate <=> Acetyl-CoA. Pyruvate + CoA + NAD+ <=> Acetyl-CoA + CO2 + NADH + H+ (R00209, EC 1.2.1.104). Catalysed by pyruvate dehydrogenase E1 component: Tcur_1644; dihydrolipoyl dehydrogenase: Tcur_3092, Tcur_3815; pyruvate dehydrogenase E2 component (dihydrolipoyllysine-residue acetyltransferase): Tcur_3093.
* Pyruvate <=> Acetyl-CoA. 2 Reduced ferredoxin + Acetyl-CoA + CO2 + 2 H+ <=> 2 Oxidized ferredoxin + Pyruvate + CoA (R01196, EC 1.2.7.11). Catalysed by 2-oxoglutarate/2-oxoacid ferredoxin oxidoreductase subunit alpha: Tcur_4391; 2-oxoglutarate/2-oxoacid ferredoxin oxidoreductase subunit beta: Tcur_4392.
* Oxaloacetate <=> Phosphoenolpyruvate. GTP + Oxaloacetate <=> GDP + Phosphoenolpyruvate + CO2 (R00431, EC 4.1.1.32). Catalysed by phosphoenolpyruvate carboxykinase (GTP): Tcur_2819.
* Oxaloacetate <=> Phosphoenolpyruvate. ITP + Oxaloacetate <=> IDP + Phosphoenolpyruvate + CO2 (R00726, EC 4.1.1.32). Catalysed by phosphoenolpyruvate carboxykinase (GTP): Tcur_2819.
* Sinapyl alcohol <=> Syringyl lignin (R03919, EC 1.11.1.21). Catalysed by catalase-peroxidase: Tcur_1936.
* Dopamine <=> 3,4-Dihydroxyphenylacetaldehyde. Dopamine + H2O + Oxygen <=> 3,4-Dihydroxyphenylacetaldehyde + Ammonia + Hydrogen peroxide (R04300, EC 1.4.3.4). Catalysed by monoamine oxidase: Tcur_3201.
* L-Tyrosine <=> 3-(4-Hydroxyphenyl)pyruvate. L-Tyrosine + 2-Oxoglutarate <=> 3-(4-Hydroxyphenyl)pyruvate + L-Glutamate (R00734, EC 2.6.1.1, 2.6.1.9). Catalysed by aspartate aminotransferase: Tcur_2617, Tcur_4358; histidinol-phosphate aminotransferase: Tcur_0190, Tcur_1321, Tcur_2896.
* Coniferyl alcohol <=> Guaiacyl lignin (R02596, EC 1.11.1.21). Catalysed by catalase-peroxidase: Tcur_1936.
* 4-Coumaryl alcohol <=> p-Hydroxyphenyl lignin (R04007, EC 1.11.1.21). Catalysed by catalase-peroxidase: Tcur_1936.
* Isopentenyl diphosphate + Geranyl diphosphate <=> 2-cis,6-trans-Farnesyl diphosphate. Geranyl diphosphate + Isopentenyl diphosphate <=> 2-cis,6-trans-Farnesyl diphosphate + Diphosphate (R08528, EC 2.5.1.68). Catalysed by short-chain Z-isoprenyl diphosphate synthase: Tcur_1075.
* 2-cis,6-trans-Farnesyl diphosphate <=> trans,polycis-Polyprenyl diphosphate. 2-cis,6-trans-Farnesyl diphosphate + n Isopentenyl diphosphate <=> n Diphosphate + trans,polycis-Polyprenyl diphosphate (R09731, EC 2.5.1.88). Catalysed by trans,polycis-polyprenyl diphosphate synthase: Tcur_3231.
* Dimethylallyl diphosphate <=> tRNA containing 6-isopentenyladenosine. Dimethylallyl diphosphate + tRNA adenine <=> Diphosphate + tRNA containing 6-isopentenyladenosine (R01122, EC 2.5.1.75). Catalysed by tRNA dimethylallyltransferase: Tcur_3282.
* N6-(Delta2-Isopentenyl)-adenine <=> Adenine. N6-(Delta2-Isopentenyl)-adenine + H2O + Acceptor <=> Adenine + 3-Methyl-2-butenal + Reduced acceptor (R05708, EC 1.5.99.12). Catalysed by cytokinin dehydrogenase: Tcur_1966.
* Dimethylallyl diphosphate <=> 1-Hydroxy-2-methyl-2-butenyl 4-diphosphate. Dimethylallyl diphosphate + 2 Oxidized ferredoxin + H2O <=> 1-Hydroxy-2-methyl-2-butenyl 4-diphosphate + 2 Reduced ferredoxin + 2 H+ (R08210, EC 1.17.7.4). Catalysed by 4-hydroxy-3-methylbut-2-en-1-yl diphosphate reductase: Tcur_1091.
* Menaquinone <=> Menaquinol. Menaquinone + H+ + NADH <=> Menaquinol + NAD+ (R02964, EC 1.6.5.2). Catalysed by NAD(P)H dehydrogenase (quinone): Tcur_0142; NAD(P)H dehydrogenase (quinone): Tcur_1512.
* 2,3-Dihydroxybenzoate <=> Enterochelin. 6 ATP + 3 2,3-Dihydroxybenzoate + 3 L-Serine <=> Enterochelin + 6 AMP + 6 Diphosphate (R07644, EC 6.3.2.14). Catalysed by 2,3-dihydroxybenzoate---[aryl-carrier protein] ligase: Tcur_0365.
* Isochorismate <=> Salicylate. Isochorismate <=> Salicylate + Pyruvate (R06602, EC 4.2.99.21). Catalysed by salicylate synthetase: Tcur_0369.
* Phylloquinol <=> Phylloquinone. Phylloquinone + NADH + H+ <=> Phylloquinol + NAD+ (R03816, EC 1.6.5.2). Catalysed by NAD(P)H dehydrogenase (quinone): Tcur_0142; NAD(P)H dehydrogenase (quinone): Tcur_1512.
* L-Valine <=> 3-Methyl-2-oxobutanoic acid. L-Valine + Pyruvate <=> 3-Methyl-2-oxobutanoic acid + L-Alanine (R01215, EC 2.6.1.66). Catalysed by alanine-synthesizing transaminase: Tcur_1565.
* L-Valine <=> 3-Methyl-2-oxobutanoic acid. L-Valine + H2O + NAD+ <=> 3-Methyl-2-oxobutanoic acid + Ammonia + NADH + H+ (R01434, EC 1.4.1.23). Catalysed by valine dehydrogenase (NAD+): Tcur_0296.
* 2-Oxoglutarate <=> Succinyl-CoA. 2 Reduced ferredoxin + Succinyl-CoA + CO2 + 2 H+ <=> 2 Oxidized ferredoxin + 2-Oxoglutarate + CoA (R01197, EC 1.2.7.11, 1.2.7.3). Catalysed by 2-oxoglutarate/2-oxoacid ferredoxin oxidoreductase subunit alpha: Tcur_4391; 2-oxoglutarate/2-oxoacid ferredoxin oxidoreductase subunit beta: Tcur_4392.
* 2-Oxoglutarate <=> Succinyl-CoA. 2-Oxoglutarate + CoA + NAD+ <=> Succinyl-CoA + CO2 + NADH + H+ (R08549, EC 1.2.1.105). Catalysed by dihydrolipoyl dehydrogenase: Tcur_3092, Tcur_3815; multifunctional 2-oxoglutarate metabolism enzyme: Tcur_3675.
* L-Glutamate <=> 2-Oxoglutarate. 2 L-Glutamate + NADP+ <=> L-Glutamine + 2-Oxoglutarate + NADPH + H+ (R00114, EC 1.4.1.13). Catalysed by glutamate synthase (NADPH) large chain: Tcur_2866; glutamate synthase (NADPH) small chain: Tcur_2865.
* L-Glutamate <=> L-Glutamyl 5-phosphate. ATP + L-Glutamate <=> ADP + L-Glutamyl 5-phosphate (R00239, EC 2.7.2.11). Catalysed by glutamate 5-kinase: Tcur_1551.
* L-Glutamate <=> N-Acetyl-L-glutamate. Acetyl-CoA + L-Glutamate <=> CoA + N-Acetyl-L-glutamate (R00259, EC 2.3.1.1). Catalysed by amino-acid N-acetyltransferase: Tcur_4479; glutamate N-acetyltransferase / amino-acid N-acetyltransferase: Tcur_2152.
* N-Acetyl-L-glutamate <=> N-Acetyl-L-glutamate 5-phosphate. ATP + N-Acetyl-L-glutamate <=> ADP + N-Acetyl-L-glutamate 5-phosphate (R02649, EC 2.7.2.8). Catalysed by acetylglutamate kinase: Tcur_2153.
* Uroporphyrinogen I <=> Coproporphyrinogen I. Uroporphyrinogen I <=> Coproporphyrinogen I + 4 CO2 (R04972, EC 4.1.1.37). Catalysed by uroporphyrinogen decarboxylase: Tcur_1763.
* Coproporphyrinogen III <=> Coproporphyrin III. Coproporphyrinogen III + 3 Oxygen <=> Coproporphyrin III + 3 Hydrogen peroxide (R04178, EC 1.3.3.15). Catalysed by protoporphyrinogen/coproporphyrinogen III oxidase: Tcur_1765.
* Protoporphyrin <=> Magnesium protoporphyrin. ATP + Protoporphyrin + Magnesium cation + H2O <=> ADP + Orthophosphate + Magnesium protoporphyrin + 2 H+ (R03877, EC 6.6.1.1). Catalysed by magnesium chelatase subunit D: Tcur_1309; magnesium chelatase subunit I: Tcur_1054.
* Heme <=> Heme O. Heme + H2O + trans,trans-Farnesyl diphosphate <=> Heme O + Diphosphate (R07411, EC 2.5.1.141). Catalysed by heme o synthase: Tcur_2215.
* Heme O <=> Heme A. Heme O + H2O + 2 Acceptor <=> Heme A + 2 Reduced acceptor (R07412, EC 1.17.99.9). Catalysed by heme a synthase: Tcur_2217.
* Heme <=> Biliverdin. Heme + 6 Reduced ferredoxin + 3 Oxygen + 6 H+ <=> Biliverdin + Fe2+ + CO + 6 Oxidized ferredoxin + 3 H2O (R11579, EC 1.14.15.20). Catalysed by heme oxygenase (biliverdin-producing, ferredoxin): Tcur_0079.
* 3-Phospho-D-glycerate <=> 3-Phospho-D-glyceroyl phosphate. ATP + 3-Phospho-D-glycerate <=> ADP + 3-Phospho-D-glyceroyl phosphate (R01512, EC 2.7.2.3). Catalysed by phosphoglycerate kinase: Tcur_2199.
* 3-Phospho-D-glycerate <=> 3-Phosphonooxypyruvate. 3-Phospho-D-glycerate + NAD+ <=> 3-Phosphonooxypyruvate + NADH + H+ (R01513, EC 1.1.1.95). Catalysed by D-3-phosphoglycerate dehydrogenase / 2-oxoglutarate reductase: Tcur_3546.
* L-Serine <=> Pyruvate. L-Serine <=> Pyruvate + Ammonia (R00220, EC 4.3.1.19). Catalysed by threonine dehydratase: Tcur_1057, Tcur_1622, Tcur_2444.
* L-Serine <=> O-Phospho-L-serine. O-Phospho-L-serine + H2O <=> L-Serine + Orthophosphate (R00582, EC 3.1.3.3). Catalysed by phosphoserine phosphatase: Tcur_4820.
* O-Phospho-L-serine <=> 3-Phosphonooxypyruvate. O-Phospho-L-serine + 2-Oxoglutarate <=> 3-Phosphonooxypyruvate + L-Glutamate (R04173, EC 2.6.1.52). Catalysed by phosphoserine aminotransferase: Tcur_0832.
* L-Serine <=> L-Cysteine. L-Serine + Hydrogen sulfide <=> L-Cysteine + H2O (R00891, EC 4.2.1.22). Catalysed by cystathionine beta-synthase: Tcur_1048.
* L-Serine <=> L-Cystathionine. L-Serine + L-Homocysteine <=> L-Cystathionine + H2O (R01290, EC 4.2.1.22). Catalysed by cystathionine beta-synthase: Tcur_1048.
* L-Homocysteine <=> L-Methionine. 5-Methyltetrahydrofolate + L-Homocysteine <=> Tetrahydrofolate + L-Methionine (R00946, EC 2.1.1.13). Catalysed by 5-methyltetrahydrofolate--homocysteine methyltransferase: Tcur_2292.
* 2-(2'-Methylthio)ethylmalic acid <=> 3-(2'-Methylthio)ethylmalic acid (R08620, EC 4.2.1.170). Catalysed by 3-isopropylmalate/(R)-2-methylmalate dehydratase large subunit: Tcur_3463.
* 2-Oxo-5-methylthiopentanoic acid <=> Homomethionine. 2-Oxo-5-methylthiopentanoic acid + L-Amino acid <=> Homomethionine + 2-Oxo acid (R08622, EC 2.6.1.-). Catalysed by branched-chain amino acid aminotransferase: Tcur_2046, Tcur_3543.
* D-Glycerate <=> 2-Phospho-D-glycerate. D-Glycerate + ATP <=> 2-Phospho-D-glycerate + ADP (R08572, EC 2.7.1.165). Catalysed by glycerate 2-kinase: Tcur_3130.
* 2-Phospho-D-glycerate <=> Phosphoenolpyruvate. 2-Phospho-D-glycerate <=> Phosphoenolpyruvate + H2O (R00658, EC 4.2.1.11). Catalysed by enolase 1/2/3: Tcur_1036.
* 2-Phospho-D-glycerate <=> 3-Phospho-D-glycerate (R01518, EC 5.4.2.11). Catalysed by 2,3-bisphosphoglycerate-dependent phosphoglycerate mutase: Tcur_0697.
* Ammonia <=> L-Glutamine. L-Glutamine + H2O <=> L-Glutamate + Ammonia (R00256, EC 3.5.1.2, 6.3.5.5). Catalysed by carbamoyl-phosphate synthase large subunit: Tcur_3012; carbamoyl-phosphate synthase small subunit: Tcur_3013; phosphoribosylformylglycinamidine synthase subunit PurQ / glutaminase: Tcur_0314.
* L-Proline <=> (S)-1-Pyrroline-5-carboxylate. L-Proline + NAD+ <=> (S)-1-Pyrroline-5-carboxylate + NADH + H+ (R01248, EC 1.5.1.2). Catalysed by pyrroline-5-carboxylate reductase: Tcur_4459.
* L-Proline <=> (S)-1-Pyrroline-5-carboxylate. L-Proline + NADP+ <=> (S)-1-Pyrroline-5-carboxylate + NADPH + H+ (R01251, EC 1.5.1.2). Catalysed by pyrroline-5-carboxylate reductase: Tcur_4459.
* L-Proline <=> (S)-1-Pyrroline-5-carboxylate. L-Proline + Quinone <=> (S)-1-Pyrroline-5-carboxylate + Hydroquinone (R01253, EC 1.5.5.2). Catalysed by proline dehydrogenase: Tcur_4460.

Name of this pathway: Biosynthesis of secondary metabolites - Thermomonospora curvata
KEGG pathway tcu01110
